Saccharomyces_cerevisiae_(baker's_yeast)_SEED_model (yw595/SEED): Phenylalanine, tyrosine and tryptophan biosynthesis
Organism: Saccharomyces cerevisiae
16 reactions and 10 genes.
The model file names no subsystems; reactions are grouped by the subsystem or pathway that their identifiers have in BiGG, VMH, KEGG or MetaCyc, so a group may be only a fragment of its pathway.

1. ATP:shikimate 3-phosphotransferase (rxn01739_2), EC 2.7.1.71
   ATP + Shikimate <=> ADP + 3-phosphoshikimate  (cytosol)
   Genes: ARO1 [YDR127W]

2. Phosphoenolpyruvate:3-phosphoshikimate (rxn02476_2), EC 2.5.1.19
   Phosphoenolpyruvate + 3-phosphoshikimate <=> Phosphate + H+ + 5-O--1-Carboxyvinyl-3-phosphoshikimate  (cytosol)
   Genes: ARO1 [YDR127W]

3. 5-O-(1-Carboxyvinyl)-3-phosphoshikimate phosphate-lyase (rxn01255_2), EC 4.2.3.5
   5-O--1-Carboxyvinyl-3-phosphoshikimate => Phosphate + H+ + Chorismate  (cytosol)
   Genes: ARO2 [YGL148W]

4. Chorismate pyruvate-lyase (amino-accepting) (rxn00727_2), EC 4.1.3.27
   L-Glutamine + Chorismate => Pyruvate + L-Glutamate + H+ + Anthranilate  (cytosol)
   Genes: YER090WorYKL211C

5. N-(5-Phospho-D-ribosyl)anthranilate:pyrophosphate (rxn00791_2), EC 2.4.2.18
   Anthranilate + PRPP => PPi + N-5-phosphoribosyl-anthranilate  (cytosol)
   Genes: TRP4 [YDR354W]

6. N-(5-Phospho-beta-D-ribosyl)anthranilate ketol-isomerase (rxn02508_2), EC 5.3.1.24
   N-5-phosphoribosyl-anthranilate <=> 1-(2-carboxyphenylamino)-1-deoxyribulose 5-phosphate  (cytosol)
   Genes: TRP1 [YDR007W]

7. 1-(2-Carboxyphenylamino)-1-deoxy-D-ribulose-5-phosphate (rxn02507_2), EC 4.1.1.48
   H+ + 1-(2-carboxyphenylamino)-1-deoxyribulose 5-phosphate => H2O + CO2 + Indoleglycerol phosphate  (cytosol)
   Genes: TRP3 [YKL211C]

8. Chorismate pyruvatemutase (rxn01256_2), EC 5.4.99.5
   Chorismate => Prephenate  (cytosol)
   Genes: ARO7 [YPR060C]

9. Prephenate hydro-lyase (decarboxylating) (rxn01000_2), EC 4.2.1.91
   H+ + Prephenate => H2O + CO2 + Phenylpyruvate  (cytosol)
   Genes: PHA2 [YNL316C]

10. Prephenate:NADP+ oxidoreductase(decarboxylating) (rxn01269_2), EC 1.3.1.13
   NADP + Prephenate => NADPH + CO2 + p-hydroxyphenylpyruvate  (cytosol)
   Genes: TYR1 [YBR166C]

11. Prephenate:NAD+ oxidoreductase(decarboxylating) (rxn01268_2), EC 1.3.1.43
   NAD + Prephenate => NADH + CO2 + p-hydroxyphenylpyruvate  (cytosol)
   Genes: unknown gene

12. Shikimate:NADP+ 5-oxidoreductase (rxn01740_2), EC 1.1.1.282
   NADP + Shikimate <=> NADPH + H+ + 3-Dehydroshikimate  (cytosol)
   Genes: ARO1 [YDR127W]

13. Phosphoenolpyruvate:D-erythrose-4-phosphate (rxn01332_2), EC 4.1.2.15
   H2O + Phosphoenolpyruvate + D-Erythrose4-phosphate => Phosphate + H+ + DAHP  (cytosol)
   Genes: ARO3 [YDR035W]

14. 2-Dehydro-3-deoxy-D-arabino-heptonate 7-phosphate phosphate-lyase (rxn02212_2), EC 4.2.3.4
   DAHP => Phosphate + H+ + 5-Dehydroquinate  (cytosol)
   Genes: ARO1 [YDR127W]

15. 3-Dehydroquinate hydro-lyase (rxn02213_2), EC 4.2.1.10
   5-Dehydroquinate => H2O + 3-Dehydroshikimate  (cytosol)
   Genes: ARO1 [YDR127W]

16. Phosphoenolpyruvate:D-erythrose-4-phosphate (rxn01332_2), EC 4.1.2.15
   H2O + Phosphoenolpyruvate + D-Erythrose4-phosphate => Phosphate + H+ + DAHP  (cytosol)
   Genes: ARO3 [YDR035W]